EMBL GEMs Blattabacterium sp Cryptocercus punctulatus str Cpu: Anaplerotic Reactions
Organism: Blattabacterium sp Cryptocercus punctulatus str Cpu
4 reactions and 4 genes.
The model file names no subsystems; reactions are grouped by the subsystem or pathway that their identifiers have in BiGG, VMH, KEGG or MetaCyc, so a group may be only a fragment of its pathway.

- L-Malate + NADP+ → CO2 + NADPH + Pyruvate in the cytosol. Malic enzyme (NADP) (EC 1.1.1.40), encoded by WP_014246318.1.
- H2O + Diphosphate → H+ + 2 Phosphate in the cytosol. Inorganic diphosphatase (EC 3.6.1.1), encoded by WP_014245970.1 or WP_014246388.1.
- H2O + Inorganic triphosphate → H+ + Phosphate + Diphosphate in the cytosol. Inorganic triphosphatase (EC 3.6.1.25), encoded by WP_014246388.1.
- ATP + Oxaloacetate → ADP + CO2 + Phosphoenolpyruvate in the cytosol. Phosphoenolpyruvate carboxykinase (EC 4.1.1.49), encoded by WP_014246025.1.

Genes: WP_014246318.1, WP_014245970.1, WP_014246388.1, WP_014246025.1